Glycolysis / Gluconeogenesis in Fusarium graminearum
Subsystem of Fusarium_graminearum_carvefungi (JorgeAEP/JorgeEspejel_MasterThesis), a genome-scale metabolic model of Fusarium graminearum. It holds 18 reactions and 25 genes.
The model file names no subsystems; reactions are grouped by the subsystem or pathway that their identifiers have in BiGG, VMH, KEGG or MetaCyc, so a group may be only a fragment of its pathway.

- acetaldehyde + H+ + NADH(2-) ⇌ ethanol + NAD(1-) in the mitochondrion. ethanol:NAD+ oxidoreductase (1.1.1.1|1.1.1.71), encoded by XP_011317906.1.
- (S)-lactate + NAD(1-) ⇌ H+ + NADH(2-) + pyruvate in the cytosol. (S)-Lactate:NAD+ oxidoreductase (1.1.1.27), encoded by FGSG_10444.
- acetaldehyde + water + NAD(1-) → acetate + 2 H+ + NADH(2-) in the cytosol. Acetaldehyde:NAD+ oxidoreductase (1.2.1.3|1.2.1.5), encoded by XP_011316725.1 or XP_011318179.1 or XP_011324427.1 or XP_011317595.1 or XP_011321434.1 or XP_011315742.1 or FGSG_02392 or XP_011318042.1 or FGSG_02296.
- acetate + ATP(4-) + coenzyme A(4-) → acetyl-CoA(4-) + AMP(2-) + diphosphate(3-) in the cytosol. Acetate:CoA ligase (AMP-forming) (6.2.1.1), encoded by XP_011315979.1.
- D-glyceraldehyde 3-phosphate(2-) + NAD(1-) + hydrogenphosphate → 3-phosphonato-D-glyceroyl phosphate(4-) + H+ + NADH(2-) in the cytosol. D-glyceraldehyde-3-phosphate:NAD+ oxidoreductase (phosphorylating) (1.2.1.12|1.2.1.59), encoded by XP_011324907.1.
- 3-phosphonato-D-glyceroyl phosphate(4-) + ADP(3-) ⇌ 3-phosphonato-D-glycerate(3-) + ATP(4-) in the cytosol. ATP:3-phospho-D-glycerate 1-phosphotransferase (2.7.2.3), encoded by XP_011321666.1.
- 3-phosphonato-D-glycerate(3-) ⇌ 2-phosphonato-D-glycerate(3-) in the cytosol. D-phosphoglycerate 2.3-phosphomutase (5.4.2.11|5.4.2.12), encoded by FGSG_06055.
- 2-phosphonato-D-glycerate(3-) ⇌ water + phosphonatoenolpyruvate in the cytosol. 2-phospho-D-glycerate hydro-lyase (phosphoenolpyruvate-forming) (4.2.1.11), encoded by XP_011317137.1.
- ADP(3-) + H+ + phosphonatoenolpyruvate → ATP(4-) + pyruvate in the cytosol. ATP:pyruvate 2-O-phosphotransferase (2.7.1.40), encoded by XP_011327304.1.
- ATP(4-) + alpha-D-glucose → ADP(3-) + alpha-D-glucose 6-phosphate(2-) + H+ in the cytosol. ATP:D-glucose 6-phosphotransferase (2.7.1.1|2.7.1.2), encoded by FGSG_13665.
- alpha-D-glucose 6-phosphate(2-) ⇌ beta-D-fructofuranose 6-phosphate(2-) in the cytosol. D-Glucose 6-phosphate ketol-isomerase (5.3.1.9), encoded by XP_011324444.1.
- ATP(4-) + beta-D-fructofuranose 6-phosphate(2-) → ADP(3-) + beta-D-fructofuranose 1,6-bisphosphate(4-) + H+ in the cytosol. ATP:D-fructose-6-phosphate 1-phosphotransferase (2.7.1.11), encoded by XP_011328270.1.
- beta-D-fructofuranose 1,6-bisphosphate(4-) + water → beta-D-fructofuranose 6-phosphate(2-) + hydrogenphosphate in the cytosol. D-Fructose 1.6-bisphosphate 1-phosphohydrolase (3.1.3.11), encoded by XP_011328486.1.
- beta-D-fructofuranose 1,6-bisphosphate(4-) ⇌ glycerone phosphate + D-glyceraldehyde 3-phosphate(2-) in the cytosol. D-fructose-1.6-bisphosphate D-glyceraldehyde-3-phosphate-lyase (glycerone-phosphate-forming) (4.1.2.13), encoded by XP_011318737.1.
- glycerone phosphate ⇌ D-glyceraldehyde 3-phosphate(2-) in the cytosol. D-glyceraldehyde-3-phosphate aldose-ketose-isomerase (5.3.1.1), encoded by XP_011326337.1.
- alpha-D-glucose 6-phosphate(2-) ⇌ alpha-D-glucose 1-phosphate(2-) in the cytosol. D-Glucose 1-phosphate 1.6-phosphomutase (5.4.2.2|5.4.2.5), encoded by XP_011316049.1.
- ATP(4-) + oxaloacetate(2-) → ADP(3-) + carbon dioxide + phosphonatoenolpyruvate in the cytosol. ATP:oxaloacetate carboxy-lyase (transphosphorylating phosphoenolpyruvate-forming) (4.1.1.49), encoded by XP_011320148.1.
- ATP(4-) + coenzyme A(4-) + pentanoate → AMP(2-) + diphosphate(3-) + pentanoyl-CoA(4-) in the cytosol. short-chain-fatty-acid---CoA ligase (EC 6.2.1.1), encoded by XP_011315979.1.

Genes: XP_011317906.1, FGSG_10444, XP_011324907.1, XP_011316725.1, XP_011318179.1, XP_011324427.1, XP_011317595.1, XP_011321434.1, XP_011315742.1, FGSG_02392, XP_011318042.1, FGSG_02296, FGSG_13665, XP_011328270.1, XP_011327304.1, XP_011321666.1, XP_011328486.1, XP_011320148.1, XP_011318737.1, XP_011317137.1, XP_011326337.1, XP_011324444.1, FGSG_06055, XP_011316049.1, XP_011315979.1